A KEGG organism pathway
Organism: Pandoraea commovens (Prokaryotes > Bacteria > Betaproteobacteria > Pandoraea) (part 1 of 3)
The steps and any description are KEGG's general ones. This genome's genes are matched to them by orthology.

Reaction sequence 1:
1) beta-D-Glucose 6-phosphate <=> D-Glucono-1,5-lactone 6-phosphate. beta-D-Glucose 6-phosphate + NADP+ <=> D-Glucono-1,5-lactone 6-phosphate + NADPH + H+ (R02736, EC 1.1.1.363, 1.1.1.49). Catalysed by glucose-6-phosphate 1-dehydrogenase: zwf (NTU39_06790). Alternatively: beta-D-Glucose 6-phosphate + NAD+ <=> D-Glucono-1,5-lactone 6-phosphate + NADH + H+ (R10907, EC 1.1.1.363). Catalysed by glucose-6-phosphate 1-dehydrogenase: zwf.
2) D-Glucono-1,5-lactone 6-phosphate <=> 6-Phospho-D-gluconate. D-Glucono-1,5-lactone 6-phosphate + H2O <=> 6-Phospho-D-gluconate (R02035, EC 3.1.1.31). Catalysed by 6-phosphogluconolactonase: pgl (NTU39_06795).
3) 6-Phospho-D-gluconate <=> D-Ribulose 5-phosphate. 6-Phospho-D-gluconate + NADP+ <=> D-Ribulose 5-phosphate + CO2 + NADPH + H+ (R01528, EC 1.1.1.44). Catalysed by 6-phosphogluconate dehydrogenase: gnd (NTU39_13355). Alternatively: 6-Phospho-D-gluconate + NAD+ <=> D-Ribulose 5-phosphate + CO2 + NADH + H+ (R10221, EC 1.1.1.343). Catalysed by 6-phosphogluconate dehydrogenase: gnd.
4) D-Ribulose 5-phosphate <=> D-Xylulose 5-phosphate (R01529, EC 5.1.3.1). Catalysed by ribulose-phosphate 3-epimerase: rpe (NTU39_24075).
5) From the product of step 3: D-Ribulose 5-phosphate <=> D-Ribose 5-phosphate. D-Ribose 5-phosphate <=> D-Ribulose 5-phosphate (R01056, EC 5.3.1.6). Catalysed by ribose 5-phosphate isomerase A: rpiA (NTU39_11570).
6) D-Ribose 5-phosphate + D-Xylulose 5-phosphate <=> Sedoheptulose 7-phosphate + D-Glyceraldehyde 3-phosphate. Sedoheptulose 7-phosphate + D-Glyceraldehyde 3-phosphate <=> D-Ribose 5-phosphate + D-Xylulose 5-phosphate (R01641, EC 2.2.1.1). Catalysed by transketolase: tkt (NTU39_13360), NTU39_23150, tkt (NTU39_23555).
7) Sedoheptulose 7-phosphate + D-Glyceraldehyde 3-phosphate <=> D-Erythrose 4-phosphate + D-Fructose 6-phosphate (R08575, EC 2.2.1.2). Catalysed by transaldolase: tal (NTU39_11565), tal (NTU39_13340).
8) D-Erythrose 4-phosphate + D-Xylulose 5-phosphate <=> D-Fructose 6-phosphate + D-Glyceraldehyde 3-phosphate. D-Fructose 6-phosphate + D-Glyceraldehyde 3-phosphate <=> D-Erythrose 4-phosphate + D-Xylulose 5-phosphate (R01067, EC 2.2.1.1). Catalysed by transketolase: tkt, NTU39_23150.
9) D-Fructose 6-phosphate <=> alpha-D-Glucose 6-phosphate. alpha-D-Glucose 6-phosphate <=> D-Fructose 6-phosphate (R13199, EC 5.3.1.9). Catalysed by glucose-6-phosphate isomerase: pgi (NTU39_15430).
10) alpha-D-Glucose 6-phosphate <=> beta-D-Glucose 6-phosphate (R02739, EC 5.3.1.9). Catalysed by glucose-6-phosphate isomerase: pgi.

Reaction sequence 2:
1) Oxaloacetate + Propanoyl-CoA <=> 2-Methylcitrate. 2-Methylcitrate + CoA <=> Propanoyl-CoA + Oxaloacetate + H2O (R00931, EC 2.3.3.5). Catalysed by 2-methylcitrate synthase: prpC (NTU39_17335).
2) 2-Methylcitrate <=> 2-Methyl-trans-aconitate. 2-Methylcitrate <=> 2-Methyl-trans-aconitate + H2O (R11263, EC 4.2.1.117). Catalysed by 2-methylcitrate dehydratase (2-methyl-trans-aconitate forming): acnD (NTU39_17330).
3) 2-Methyl-trans-aconitate <=> (Z)-But-2-ene-1,2,3-tricarboxylate (R11264, EC 5.3.3.-). Catalysed by 2-methylaconitate isomerase: prpF (NTU39_17325).
- Alternative to steps 2-3: 2-Methylcitrate <=> (Z)-But-2-ene-1,2,3-tricarboxylate. 2-Methylcitrate <=> (Z)-But-2-ene-1,2,3-tricarboxylate + H2O (R04424, EC 4.2.1.79). Catalysed by 2-methylcitrate dehydratase: NTU39_17320.
4) (Z)-But-2-ene-1,2,3-tricarboxylate <=> (2S,3R)-3-Hydroxybutane-1,2,3-tricarboxylate. (2S,3R)-3-Hydroxybutane-1,2,3-tricarboxylate <=> (Z)-But-2-ene-1,2,3-tricarboxylate + H2O (R04425, EC 4.2.1.99). Catalysed by aconitate hydratase 2 / 2-methylisocitrate dehydratase: acnB (NTU39_16845); aconitate hydratase A / 2-methylisocitrate dehydratase: acnA (NTU39_10515).
5) (2S,3R)-3-Hydroxybutane-1,2,3-tricarboxylate <=> Succinate. (2S,3R)-3-Hydroxybutane-1,2,3-tricarboxylate <=> Pyruvate + Succinate (R00409, EC 4.1.3.30). Catalysed by isocitrate/methylisocitrate lyase: aceA (NTU39_11975); methylisocitrate lyase: prpB (NTU39_17340).
6) Succinate <=> Fumarate. Quinone + Succinate <=> Hydroquinone + Fumarate (R02164, EC 1.3.5.1). Catalysed by succinate dehydrogenase flavoprotein subunit: sdhA (NTU39_10550), NTU39_16830; succinate dehydrogenase iron-sulfur subunit: NTU39_10555; succinate dehydrogenase membrane anchor subunit: sdhD (NTU39_10545).
7) Fumarate <=> (S)-Malate. (S)-Malate <=> Fumarate + H2O (R01082, EC 4.2.1.2). Catalysed by fumarate hydratase, class I: NTU39_05245; fumarate hydratase, class II: fumC (NTU39_26635).
8) (S)-Malate <=> Oxaloacetate. (S)-Malate + NAD+ <=> Oxaloacetate + NADH + H+ (R00342, EC 1.1.1.37). Catalysed by malate dehydrogenase: NTU39_10530. Alternatively: (S)-Malate + Quinone <=> Oxaloacetate + Hydroquinone (R00361, EC 1.1.5.4). Catalysed by malate dehydrogenase (quinone): mqo (NTU39_13900).

Reaction sequence 3:
1) beta-D-Glucose 6-phosphate <=> D-Glucono-1,5-lactone 6-phosphate. Reaction R02736 (zwf), as in step 1 of reaction sequence 1.
2) D-Glucono-1,5-lactone 6-phosphate <=> 6-Phospho-D-gluconate. Reaction R02035 (pgl), as in step 2 of reaction sequence 1.
3) 6-Phospho-D-gluconate <=> 2-Dehydro-3-deoxy-6-phospho-D-gluconate. 6-Phospho-D-gluconate <=> 2-Dehydro-3-deoxy-6-phospho-D-gluconate + H2O (R02036, EC 4.2.1.12). Catalysed by phosphogluconate dehydratase: edd (NTU39_04915), edd (NTU39_06785).
4) 2-Dehydro-3-deoxy-6-phospho-D-gluconate <=> D-Glyceraldehyde 3-phosphate + Pyruvate (R05605, EC 4.1.2.14). Catalysed by 2-dehydro-3-deoxyphosphogluconate aldolase / (4S)-4-hydroxy-2-oxoglutarate aldolase: eda (NTU39_04920).

Reaction sequence 4:
1) Nitrate <=> Nitrite. Nitrite + Acceptor + H2O <=> Nitrate + Reduced acceptor (R00798, EC 1.7.99.-). Catalysed by nitrate reductase / nitrite oxidoreductase, beta subunit: narH (NTU39_14135); nitrate reductase gamma subunit: narI (NTU39_14125).
2) Nitrite <=> Ammonia. Ammonia + 3 NAD+ + 2 H2O <=> Nitrite + 3 NADH + 3 H+ (R00787, EC 1.7.1.4). Catalysed by nitrite reductase [NAD(P)H] small subunit: nirD (NTU39_20285); nitrite reductase [NAD(P)H] large subunit: nirB (NTU39_20290). Alternatively: Ammonia + 3 NADP+ + 2 H2O <=> Nitrite + 3 NADPH + 3 H+ (R00789, EC 1.7.1.4). Catalysed by nitrite reductase [NAD(P)H] small subunit: nirD; nitrite reductase [NAD(P)H] large subunit: nirB.

Reaction sequence 5:
1) Salicylate <=> 2,5-Dihydroxybenzoate. Salicylate + NADH + Oxygen + H+ <=> 2,5-Dihydroxybenzoate + NAD+ + H2O (R07709, EC 1.14.13.172). Catalysed by naphthalene 1,2-dioxygenase ferredoxin reductase component: NTU39_21100; salicylate 5-hydroxylase large subunit: NTU39_21095; salicylate 5-hydroxylase small subunit: NTU39_21090. Alternatively: Salicylate + NADPH + Oxygen + H+ <=> 2,5-Dihydroxybenzoate + NADP+ + H2O (R07710, EC 1.14.13.172). Catalysed by naphthalene 1,2-dioxygenase ferredoxin reductase component: NTU39_21100; salicylate 5-hydroxylase large subunit: NTU39_21095; salicylate 5-hydroxylase small subunit: NTU39_21090.

Reaction sequence 6 (genes listed for only part of it):
1) CO2 + D-Ribulose 1,5-bisphosphate <=> 3-Phospho-D-glycerate. Reaction R00024. No gene is listed for this step.
2) 3-Phospho-D-glycerate <=> 3-Phospho-D-glyceroyl phosphate. ATP + 3-Phospho-D-glycerate <=> ADP + 3-Phospho-D-glyceroyl phosphate (R01512, EC 2.7.2.3). Catalysed by phosphoglycerate kinase: NTU39_19810.
3) 3-Phospho-D-glyceroyl phosphate <=> D-Glyceraldehyde 3-phosphate. D-Glyceraldehyde 3-phosphate + Orthophosphate + NAD+ <=> 3-Phospho-D-glyceroyl phosphate + NADH + H+ (R01061, EC 1.2.1.12). Catalysed by glyceraldehyde 3-phosphate dehydrogenase (phosphorylating): gap (NTU39_23550).
4) D-Glyceraldehyde 3-phosphate <=> Glycerone phosphate (R01015, EC 5.3.1.1). Catalysed by triosephosphate isomerase (TIM): tpiA (NTU39_10265).
5) D-Glyceraldehyde 3-phosphate + Glycerone phosphate <=> D-Fructose 1,6-bisphosphate. D-Fructose 1,6-bisphosphate <=> Glycerone phosphate + D-Glyceraldehyde 3-phosphate (R01068, EC 4.1.2.13). Catalysed by fructose-bisphosphate aldolase, class II: fba (NTU39_19800).
6) D-Fructose 1,6-bisphosphate <=> D-Fructose 6-phosphate. D-Fructose 1,6-bisphosphate + H2O <=> D-Fructose 6-phosphate + Orthophosphate (R00762, EC 3.1.3.11). Catalysed by fructose-1,6-bisphosphatase I: NTU39_18665.
7) D-Fructose 6-phosphate + D-Glyceraldehyde 3-phosphate <=> D-Erythrose 4-phosphate + D-Xylulose 5-phosphate. Reaction R01067 (tkt, NTU39_23150), as in step 8 of reaction sequence 1.
8) D-Erythrose 4-phosphate + Glycerone phosphate <=> Sedoheptulose 1,7-bisphosphate. Sedoheptulose 1,7-bisphosphate <=> Glycerone phosphate + D-Erythrose 4-phosphate (R01829, EC 4.1.2.13). Catalysed by fructose-bisphosphate aldolase, class II: fba.
9) From the product of step 7: D-Erythrose 4-phosphate + D-Fructose 6-phosphate <=> Sedoheptulose 7-phosphate + D-Glyceraldehyde 3-phosphate. Reaction R08575 (tal), as in step 7 of reaction sequence 1.
10) From the product of step 8: Sedoheptulose 1,7-bisphosphate <=> Sedoheptulose 7-phosphate. Reaction R01845. No gene is listed for this step.
11) Sedoheptulose 7-phosphate + D-Glyceraldehyde 3-phosphate <=> D-Ribose 5-phosphate + D-Xylulose 5-phosphate. Reaction R01641 (tkt, NTU39_23150), as in step 6 of reaction sequence 1.
12) D-Ribose 5-phosphate <=> D-Ribulose 5-phosphate. Reaction R01056 (rpiA), as in step 5 of reaction sequence 1.
13) From the product of step 11: D-Xylulose 5-phosphate <=> D-Ribulose 5-phosphate. Reaction R01529 (rpe), as in step 4 of reaction sequence 1.
14) D-Ribulose 5-phosphate <=> D-Ribulose 1,5-bisphosphate. Reaction R01523. No gene is listed for this step.

Reaction sequence 7 (genes listed for only part of it):
1) Acetyl-CoA <=> Pyruvate. Reaction R01196 or R10866. No gene is listed for this step.
2) Pyruvate <=> Phosphoenolpyruvate. ATP + Pyruvate + H2O <=> AMP + Phosphoenolpyruvate + Orthophosphate (R00199, EC 2.7.9.2). Catalysed by pyruvate, water dikinase: ppsA (NTU39_12215).
3) Phosphoenolpyruvate <=> Oxaloacetate. Orthophosphate + Oxaloacetate <=> H2O + Phosphoenolpyruvate + CO2 (R00345, EC 4.1.1.31). Catalysed by phosphoenolpyruvate carboxylase: ppc (NTU39_07510).
4) Oxaloacetate <=> (S)-Malate. Reaction R00342 (NTU39_10530), as in step 8 of reaction sequence 2.
5) (S)-Malate <=> Fumarate. Reaction R01082 (NTU39_05245, fumC), as in step 7 of reaction sequence 2.
6) Fumarate <=> Succinate. Reaction R02164 (sdhA, NTU39_16830, NTU39_10555, sdhD), as in step 6 of reaction sequence 2.
7) Succinate <=> Succinyl-CoA. ATP + Succinate + CoA <=> ADP + Orthophosphate + Succinyl-CoA (R00405, EC 6.2.1.5). Catalysed by succinyl-CoA synthetase alpha subunit: sucD (NTU39_23080); succinyl-CoA synthetase beta subunit: sucC (NTU39_23085).
8) Succinyl-CoA <=> 2-Oxoglutarate. Reaction R01197. No gene is listed for this step.
9) 2-Oxoglutarate <=> Isocitrate. Isocitrate + NADP+ <=> 2-Oxoglutarate + CO2 + NADPH + H+ (R00267, EC 1.1.1.42). Catalysed by isocitrate dehydrogenase: NTU39_18360, icd (NTU39_21135).
10) Isocitrate <=> cis-Aconitate. Isocitrate <=> cis-Aconitate + H2O (R01900, EC 4.2.1.3). Catalysed by aconitate hydratase: acnA; aconitate hydratase 2 / 2-methylisocitrate dehydratase: acnB.
11) cis-Aconitate <=> Citrate. Citrate <=> cis-Aconitate + H2O (R01325, EC 4.2.1.3). Catalysed by aconitate hydratase: acnA; aconitate hydratase 2 / 2-methylisocitrate dehydratase: acnB.
12) Citrate <=> (3S)-Citryl-CoA. Reaction R01322. No gene is listed for this step.
13) (3S)-Citryl-CoA <=> Oxaloacetate + Acetyl-CoA. Reaction R00354. No gene is listed for this step.

Reaction sequence 8 (genes listed for only part of it):
1) Catechol <=> 2-Hydroxymuconate semialdehyde. Reaction R00816. No gene is listed for this step.
2) 2-Hydroxymuconate semialdehyde <=> 2-Hydroxymuconate. 2-Hydroxymuconate semialdehyde + NAD+ + H2O <=> 2-Hydroxymuconate + NADH + H+ (R02762, EC 1.2.1.85). Catalysed by aminomuconate-semialdehyde/2-hydroxymuconate-6-semialdehyde dehydrogenase: NTU39_03670, NTU39_18740.
3) 2-Hydroxymuconate <=> gamma-Oxalocrotonate (R03966, EC 5.3.2.6). Catalysed by 4-oxalocrotonate tautomerase: NTU39_06705, NTU39_14300, NTU39_17665, NTU39_20795.
4) gamma-Oxalocrotonate <=> 2-Hydroxy-2,4-pentadienoate. gamma-Oxalocrotonate <=> 2-Hydroxy-2,4-pentadienoate + CO2 (R02602, EC 4.1.1.77). Catalysed by 2-oxo-3-hexenedioate decarboxylase: NTU39_06715.
5) 2-Hydroxy-2,4-pentadienoate <=> 4-Hydroxy-2-oxopentanoate. 2-Hydroxy-2,4-pentadienoate + H2O <=> 4-Hydroxy-2-oxopentanoate (R02601, EC 4.2.1.80). Catalysed by 2-keto-4-pentenoate hydratase: NTU39_06710, NTU39_08925.
6) 4-Hydroxy-2-oxopentanoate <=> Pyruvate + Acetaldehyde. Acetaldehyde + Pyruvate <=> 4-Hydroxy-2-oxopentanoate (R00750, EC 4.1.3.39). Catalysed by 4-hydroxy 2-oxovalerate aldolase: dmpG (NTU39_08505).
7) Acetaldehyde <=> Acetyl-CoA. Acetaldehyde + CoA + NAD+ <=> Acetyl-CoA + NADH + H+ (R00228, EC 1.2.1.10). Catalysed by acetaldehyde dehydrogenase: NTU39_08500.
8) New starting compound: 4-Methylcatechol <=> 2-Hydroxy-5-methyl-cis,cis-muconic semialdehyde. Reaction R05295. No gene is listed for this step.
9) 2-Hydroxy-5-methyl-cis,cis-muconic semialdehyde <=> 2-Hydroxy-5-methyl-cis,cis-muconate. 2-Hydroxy-5-methyl-cis,cis-muconic semialdehyde + NAD+ + H2O <=> 2-Hydroxy-5-methyl-cis,cis-muconate + NADH + H+ (R05353, EC 1.2.1.85). Catalysed by aminomuconate-semialdehyde/2-hydroxymuconate-6-semialdehyde dehydrogenase: NTU39_03670, NTU39_18740.
10) 2-Hydroxy-5-methyl-cis,cis-muconate <=> 2-Oxo-5-methyl-cis-muconate (R05389, EC 5.3.2.6). Catalysed by 4-oxalocrotonate tautomerase: NTU39_06705, NTU39_14300, NTU39_17665, NTU39_20795.
11) 2-Oxo-5-methyl-cis-muconate <=> 2-Hydroxy-cis-hex-2,4-dienoate. 2-Oxo-5-methyl-cis-muconate <=> 2-Hydroxy-cis-hex-2,4-dienoate + CO2 (R05374, EC 4.1.1.77). Catalysed by 2-oxo-3-hexenedioate decarboxylase: NTU39_06715.
12) 2-Hydroxy-cis-hex-2,4-dienoate <=> 4-Hydroxy-2-oxohexanoic acid. Reaction R05864. No gene is listed for this step.
13) 4-Hydroxy-2-oxohexanoic acid <=> Pyruvate + Propanal. Reaction R05298. No gene is listed for this step.
14) Propanal <=> Propanoyl-CoA. Reaction R09097. No gene is listed for this step.

Reaction sequence 9 (genes listed for only part of it):
1) Glycine <=> L-Serine. 5,10-Methylenetetrahydrofolate + Glycine + H2O <=> Tetrahydrofolate + L-Serine (R00945, EC 2.1.2.1). Catalysed by glycine hydroxymethyltransferase: NTU39_18860.
2) L-Serine <=> Hydroxypyruvate. L-Serine + Glyoxylate <=> Hydroxypyruvate + Glycine (R00588, EC 2.6.1.45). Catalysed by alanine-glyoxylate transaminase / serine-glyoxylate transaminase / serine-pyruvate transaminase: NTU39_19205.
3) Hydroxypyruvate <=> D-Glycerate. D-Glycerate + NAD+ <=> Hydroxypyruvate + NADH + H+ (R01388, EC 1.1.1.81). Catalysed by glyoxylate/hydroxypyruvate/2-ketogluconate reductase: NTU39_04905, NTU39_22435; glyoxylate/hydroxypyruvate reductase: NTU39_02365, NTU39_19960.
4) D-Glycerate <=> 2-Phospho-D-glycerate. D-Glycerate + ATP <=> 2-Phospho-D-glycerate + ADP (R08572, EC 2.7.1.165). Catalysed by glycerate 2-kinase: NTU39_17300.
5) 2-Phospho-D-glycerate <=> Phosphoenolpyruvate. 2-Phospho-D-glycerate <=> Phosphoenolpyruvate + H2O (R00658, EC 4.2.1.11). Catalysed by enolase 1/2/3: eno (NTU39_10150).
6) Phosphoenolpyruvate <=> Oxaloacetate. Reaction R00345 (ppc), as in step 3 of reaction sequence 7.
7) Oxaloacetate <=> (S)-Malate. Reaction R00342 (NTU39_10530), as in step 8 of reaction sequence 2.
8) (S)-Malate <=> L-Malyl-CoA. Reaction R01256. No gene is listed for this step.
9) L-Malyl-CoA <=> Glyoxylate. Reaction R00473. No gene is listed for this step.
10) Glyoxylate <=> Glycine. Reaction R00588 (NTU39_19205), as in step 2 of reaction sequence 9.

Reaction sequence 10 (genes listed for only part of it):
1) Phenylacetic acid <=> Phenylacetyl-CoA. ATP + Phenylacetic acid + CoA <=> AMP + Diphosphate + Phenylacetyl-CoA (R02539, EC 6.2.1.30). Catalysed by phenylacetate-CoA ligase: paaF (NTU39_24055).
2) Phenylacetyl-CoA <=> 2-(1,2-Epoxy-1,2-dihydrophenyl)acetyl-CoA. Phenylacetyl-CoA + Oxygen + NADPH + H+ <=> 2-(1,2-Epoxy-1,2-dihydrophenyl)acetyl-CoA + H2O + NADP+ (R09838, EC 1.14.13.149). Catalysed by ring-1,2-phenylacetyl-CoA epoxidase subunit PaaA: paaA (NTU39_25440); ring-1,2-phenylacetyl-CoA epoxidase subunit PaaB: paaB (NTU39_25445); ring-1,2-phenylacetyl-CoA epoxidase subunit PaaC: paaC (NTU39_25450); ring-1,2-phenylacetyl-CoA epoxidase subunit PaaD: paaJ (NTU39_25455); ring-1,2-phenylacetyl-CoA epoxidase subunit PaaE: paaK (NTU39_25460).
3) 2-(1,2-Epoxy-1,2-dihydrophenyl)acetyl-CoA <=> 2-Oxepin-2(3H)-ylideneacetyl-CoA (R09837, EC 5.3.3.18). Catalysed by 2-(1,2-epoxy-1,2-dihydrophenyl)acetyl-CoA isomerase: paaG (NTU39_24045).
4) 2-Oxepin-2(3H)-ylideneacetyl-CoA <=> 3-Oxo-5,6-dehydrosuberyl-CoA semialdehyde. Reaction R09836. No gene is listed for this step.
5) 3-Oxo-5,6-dehydrosuberyl-CoA semialdehyde <=> 3-Oxo-5,6-dehydrosuberyl-CoA. Reaction R09820. No gene is listed for this step.
6) 3-Oxo-5,6-dehydrosuberyl-CoA <=> 5-Carboxy-2-pentenoyl-CoA. 3-Oxo-5,6-dehydrosuberyl-CoA + CoA <=> 5-Carboxy-2-pentenoyl-CoA + Acetyl-CoA (R09839, EC 2.3.1.223). Catalysed by 2-(1,2-epoxy-1,2-dihydrophenyl)acetyl-CoA isomerase: paaG.
7) 5-Carboxy-2-pentenoyl-CoA <=> (3S)-3-Hydroxyadipyl-CoA. 5-Carboxy-2-pentenoyl-CoA + H2O <=> (3S)-3-Hydroxyadipyl-CoA (R06942, EC 4.2.1.17). Catalysed by enoyl-CoA hydratase: NTU39_24030.
8) (3S)-3-Hydroxyadipyl-CoA <=> 3-Oxoadipyl-CoA. (3S)-3-Hydroxyadipyl-CoA + NAD+ <=> 3-Oxoadipyl-CoA + NADH + H+ (R06941, EC 1.1.1.157). Catalysed by 3-hydroxybutyryl-CoA dehydrogenase: NTU39_02300, NTU39_10430.
9) 3-Oxoadipyl-CoA <=> Succinyl-CoA. Succinyl-CoA + Acetyl-CoA <=> CoA + 3-Oxoadipyl-CoA (R00829, EC 2.3.1.16, 2.3.1.174). Catalysed by acetyl-CoA acyltransferase: NTU39_04755, NTU39_13775; 3-oxoadipyl-CoA thiolase: pcaF (NTU39_04095), pcaF (NTU39_24040).

Reaction sequence 11 (genes listed for only part of it):
1) trans-Cinnamate <=> cis-3-(3-Carboxyethenyl)-3,5-cyclohexadiene-1,2-diol. trans-Cinnamate + Oxygen + NADH + H+ <=> cis-3-(3-Carboxyethenyl)-3,5-cyclohexadiene-1,2-diol + NAD+ (R06783, EC 1.14.12.19). Catalysed by 3-phenylpropionate/trans-cinnamate dioxygenase ferredoxin reductase component: NTU39_15010.
2) cis-3-(3-Carboxyethenyl)-3,5-cyclohexadiene-1,2-diol <=> trans-2,3-Dihydroxycinnamate. Reaction R06785. No gene is listed for this step.
3) From the substrate of step 1: trans-Cinnamate => trans-3-Hydroxycinnamate. Reaction R06781. No gene is listed for this step.
4) trans-3-Hydroxycinnamate <=> trans-2,3-Dihydroxycinnamate. trans-3-Hydroxycinnamate + Oxygen + NADH + H+ <=> trans-2,3-Dihydroxycinnamate + H2O + NAD+ (R06787, EC 1.14.13.127). Catalysed by 3-(3-hydroxy-phenyl)propionate hydroxylase: NTU39_02170, NTU39_04120.
5) trans-2,3-Dihydroxycinnamate <=> 2-Hydroxy-6-ketononatrienedioate. Reaction R06788. No gene is listed for this step.
6) 2-Hydroxy-6-ketononatrienedioate <=> 2-Hydroxy-2,4-pentadienoate. Reaction R06789. No gene is listed for this step.
7) 2-Hydroxy-2,4-pentadienoate <=> 4-Hydroxy-2-oxopentanoate. Reaction R02601 (NTU39_06710, NTU39_08925), as in step 5 of reaction sequence 8.
8) 4-Hydroxy-2-oxopentanoate <=> Acetaldehyde. Reaction R00750 (dmpG), as in step 6 of reaction sequence 8.
9) Acetaldehyde <=> Acetyl-CoA. Reaction R00228 (NTU39_08500), as in step 7 of reaction sequence 8.

Reaction sequence 12 (genes listed for only part of it):
1) Sulfate <=> Adenylyl sulfate. ATP + Sulfate <=> Diphosphate + Adenylyl sulfate (R00529, EC 2.7.7.4). Catalysed by sulfate adenylyltransferase subunit 1: NTU39_07075; sulfate adenylyltransferase subunit 2: cysD (NTU39_07070).
2) Adenylyl sulfate <=> 3'-Phosphoadenylyl sulfate. Reaction R00509. No gene is listed for this step.
3) 3'-Phosphoadenylyl sulfate <=> Sulfite. Thioredoxin + 3'-Phosphoadenylyl sulfate <=> Thioredoxin disulfide + Sulfite + Adenosine 3',5'-bisphosphate (R02021, EC 1.8.4.8). Catalysed by phosphoadenosine phosphosulfate reductase: NTU39_07065.
4) Sulfite <=> Hydrogen sulfide. Hydrogen sulfide + 3 NADP+ + 3 H2O <=> Sulfite + 3 NADPH + 3 H+ (R00858, EC 1.8.1.2). Catalysed by sulfite reductase (NADPH) flavoprotein alpha-component: NTU39_15280, NTU39_16035; sulfite reductase (NADPH) hemoprotein beta-component: NTU39_16040, NTU39_16140.

Reaction sequence 13 (genes listed for only part of it):
1) S,S-Dimethyl-beta-propiothetin <=> 3-(Methylthio)propanoate. Reaction R10333. No gene is listed for this step.
2) 3-(Methylthio)propanoate <=> 3-(Methylthio)propanoyl-CoA. ATP + 3-(Methylthio)propanoate + CoA <=> AMP + Diphosphate + 3-(Methylthio)propanoyl-CoA (R10820, EC 6.2.1.44). Catalysed by 3-(methylthio)propionyl---CoA ligase: NTU39_15380.
3) 3-(Methylthio)propanoyl-CoA <=> 3-(Methylthio)acryloyl-CoA. 3-(Methylthio)propanoyl-CoA + Acceptor <=> 3-(Methylthio)acryloyl-CoA + Reduced acceptor (R11130, EC 1.3.99.41). Catalysed by 3-(methylsulfanyl)propanoyl-CoA dehydrogenase: NTU39_04745, NTU39_07335.
4) 3-(Methylthio)acryloyl-CoA <=> Methanethiol + Acetaldehyde. 3-(Methylthio)acryloyl-CoA + 2 H2O <=> Acetaldehyde + Methanethiol + CoA + CO2 (R10936, EC 4.2.1.155). Catalysed by (methylthio)acryloyl-CoA hydratase: NTU39_14705.

Reaction sequence 14 (genes listed for only part of it):
1) Toluene <=> Benzyl alcohol. Benzyl alcohol + 2 Oxidized ferredoxin + H2O <=> Toluene + Oxygen + 2 Reduced ferredoxin + 2 H+ (R02550, EC 1.14.13.-). Catalysed by toluene monooxygenase system protein A: NTU39_08980, NTU39_10785; toluene monooxygenase system protein B: NTU39_08985, NTU39_10790; toluene monooxygenase system protein D: NTU39_08995; toluene monooxygenase system protein E: NTU39_09000, NTU39_10795.
2) Benzyl alcohol <=> Benzaldehyde. Reaction R01763. No gene is listed for this step.
3) Benzaldehyde <=> Benzoate. Benzaldehyde + NAD+ + H2O <=> Benzoate + NADH + H+ (R01419, EC 1.2.1.28). Catalysed by benzaldehyde dehydrogenase (NAD): NTU39_01570.

Reaction sequence 15 (genes listed for only part of it):
1) Ectoine <=> N(alpha)-Acetyl-L-2,4-diaminobutyrate. Reaction R09800. No gene is listed for this step.
2) N(alpha)-Acetyl-L-2,4-diaminobutyrate <=> L-2,4-Diaminobutanoate. N(alpha)-Acetyl-L-2,4-diaminobutyrate + H2O <=> L-2,4-Diaminobutanoate + Acetate (R09801, EC 3.5.1.125). Catalysed by N2-acetyl-L-2,4-diaminobutanoate deacetylase: doeB (NTU39_19965).
3) L-2,4-Diaminobutanoate <=> L-Aspartate 4-semialdehyde. L-Glutamate + L-Aspartate 4-semialdehyde <=> 2-Oxoglutarate + L-2,4-Diaminobutanoate (R06977, EC 2.6.1.76). Catalysed by L-2,4-diaminobutyrate transaminase: NTU39_19980.
4) L-Aspartate 4-semialdehyde <=> L-Aspartate. Reaction R09805. No gene is listed for this step.

Further reactions:
- Acetyl-CoA <=> Malonyl-CoA. ATP + Acetyl-CoA + HCO3- <=> ADP + Orthophosphate + Malonyl-CoA (R00742, EC 6.4.1.2). Catalysed by acetyl-CoA carboxylase, biotin carboxylase subunit: NTU39_13855, accC (NTU39_23685); acetyl-CoA carboxylase carboxyl transferase subunit alpha: NTU39_10755; acetyl-CoA carboxylase carboxyl transferase subunit beta: accD (NTU39_10625); acetyl-CoA carboxylase biotin carboxyl carrier protein: accB (NTU39_23680).
- 3-Hydroxypropionyl-CoA <=> Propenoyl-CoA. 3-Hydroxypropionyl-CoA <=> Propenoyl-CoA + H2O (R03045, EC 4.2.1.17). Catalysed by enoyl-CoA hydratase: NTU39_24030.
- Crotonoyl-CoA <=> (S)-3-Hydroxybutanoyl-CoA. (S)-3-Hydroxybutanoyl-CoA <=> Crotonoyl-CoA + H2O (R03026, EC 4.2.1.17). Catalysed by enoyl-CoA hydratase: NTU39_24030.
- (S)-3-Hydroxybutanoyl-CoA <=> Acetoacetyl-CoA. (S)-3-Hydroxybutanoyl-CoA + NAD+ <=> Acetoacetyl-CoA + NADH + H+ (R01975, EC 1.1.1.35). Catalysed by 3-hydroxyacyl-CoA dehydrogenase: NTU39_04750, NTU39_15355.
- Acetoacetyl-CoA <=> Acetyl-CoA. 2 Acetyl-CoA <=> CoA + Acetoacetyl-CoA (R00238, EC 2.3.1.16, 2.3.1.9). Catalysed by acetyl-CoA C-acetyltransferase: NTU39_01075, NTU39_02475, NTU39_15510, NTU39_15805, NTU39_15830, NTU39_20440; acetyl-CoA acyltransferase: NTU39_04755, NTU39_13775.
- Acetoacetyl-CoA <=> (R)-3-Hydroxybutanoyl-CoA. (R)-3-Hydroxybutanoyl-CoA + NADP+ <=> Acetoacetyl-CoA + NADPH + H+ (R01977, EC 1.1.1.36). Catalysed by acetoacetyl-CoA reductase: phbB (NTU39_14980), NTU39_15825.
- Oxaloacetate + Acetyl-CoA <=> Citrate. Citrate + CoA <=> Acetyl-CoA + H2O + Oxaloacetate (R00351, EC 2.3.3.1, 2.3.3.5). Catalysed by citrate synthase: NTU39_05970, NTU39_08065, gltA (NTU39_10565), NTU39_13040, NTU39_13875; 2-methylcitrate synthase: prpC.
- Isocitrate <=> Oxalosuccinate. Isocitrate + NADP+ <=> Oxalosuccinate + NADPH + H+ (R01899, EC 1.1.1.42). Catalysed by isocitrate dehydrogenase: NTU39_18360, icd.
- Oxalosuccinate <=> 2-Oxoglutarate. Oxalosuccinate <=> 2-Oxoglutarate + CO2 (R00268, EC 1.1.1.42). Catalysed by isocitrate dehydrogenase: NTU39_18360, icd.
- 2-Oxoglutarate <=> L-Glutamate. L-Glutamate + NADP+ + H2O <=> 2-Oxoglutarate + Ammonia + NADPH + H+ (R00248, EC 1.4.1.13, 1.4.1.3, 1.4.1.4). Catalysed by glutamate dehydrogenase (NAD(P)+): NTU39_04780; glutamate dehydrogenase (NADP+): gdhA (NTU39_00565); glutamate synthase (NADPH) large chain: NTU39_24855; glutamate synthase (NADPH) small chain: NTU39_24850.
- 5-Oxopentanoate <=> Glutarate. 5-Oxopentanoate + NAD+ + H2O <=> Glutarate + NADH + H+ (R02401, EC 1.2.1.20). Catalysed by succinate-semialdehyde dehydrogenase / glutarate-semialdehyde dehydrogenase: NTU39_06625, NTU39_07945, NTU39_13990, NTU39_19225, NTU39_19990.

The pathway described above: Microbial metabolism in diverse environments - Pandoraea commovens
KEGG pathway pcom01120
Class: Pathway map
